One subsystem of 1778.48 (emmamglass/ProbioticsAndWomensHealth), a genome-scale metabolic model of Mycobacterium gordonae: 12 reactions and 194 genes.
The model file names no subsystems; reactions are grouped by the subsystem or pathway that their identifiers have in BiGG, VMH, KEGG or MetaCyc, so a group may be only a fragment of its pathway.
The model names genes by KEGG entries, such as mhas:MHAS_01396. These are probably homologs, not this organism's own genes.

reaction | equation | compartment | EC | gene rule | PMID
Butanoyl-CoA:oxygen 2-oxidoreductase | Butyryl-CoA + FAD ⇌ Crotonyl-CoA + FADH2 | cytosol | 1.3.3.6, 1.3.8.1, 1.3.99.- | mhas:MHAS_01396 or mmi:MMAR_1509 or rpa:RPA4798 or mdu:MDUV_20350 or reh:H16_B0722 or msg:MSMEI_0516 or mtuc:J113_21320 or psee:FRP1_20730 or mfj:MFLOJ_32130 or mid:MIP_01327 or boz:DBV39_08730 or mfj:MFLOJ_56070 or mmae:MMARE11_04450 or fal:FRAAL2621 or mit:OCO_13750 or mav:MAV_2593 or hru:Halru_1330 or rpa:RPA1709 or eke:EK0264_09235 or mmm:W7S_13900 or mmi:MMAR_3982 or zal:AZF00_07060 or gps:C427_1949 or dit:C3V38_08715 or rpx:Rpdx1_4212 or rrs:RoseRS_2972 or mshg:MSG_03314 or src:M271_00465 or cdo:CDOO_09020 or psey:GU243_03785 or mavi:RC58_01110 or mfj:MFLOJ_57190 or sand:H3309_14440 or err:DVR09_05375 or mxe:MYXE_08240 or msa:Mycsm_01554 or mfj:MFLOJ_36550 or rin:ACS15_4403 or reh:H16_B0752 or bmb:BruAb1_1314 or bxe:Bxe_C0702 or mcht:MCHIJ_36990 or rpa:RPA1708 or fre:Franean1_4497 or rbs:RHODOSMS8_00513 or cthm:CFE_1422 or rpc:RPC_2197 or mhas:MHAS_03063 or mav:MAV_1877 or rpa:RPA1236 or mdx:BTO20_29120 or mit:OCO_13430 or mmi:MMAR_0156 or chy:CHY_1350 or reu:Reut_B3835 or mjl:Mjls_4097 or mkn:MKAN_15015 or mfj:MFLOJ_55830 or fnu:FN1424 or pseh:XF36_10175 or gor:KTR9_2786 or rha:RHA1_ro10306 or brq:CIT40_04990 or mit:OCO_02680 or mfj:MFLOJ_45850 or rpa:RPA1710 or mfj:MFLOJ_55000 or mfj:MFLOJ_56060 or cuh:BJN34_31060 or toy:FO059_01120 | -
Probable Enoyl-Coa Hydratase/Isomerase | H2O + Crotonyl-CoA ⇌ (S)-3-Hydroxybutyryl-CoA | cytosol | 4.2.1.-, 4.2.1.17, 4.2.1.55 | mmm:W7S_17590 or mit:OCO_28130 or mdu:MDUV_29280 or mshg:MSG_04835 or mthn:4412656_03735 or mli:MULP_04610 or sen:SACE_5406 or sle:sle_61240 or dai:Desaci_0696 or axy:AXYL_00883 or mli:MULP_04908 or mmal:CKJ54_03765 or mmi:MMAR_4536 or dex:HWD60_13890 or slp:Slip_0502 or mcz:BN45_51058 or mye:AB431_25565 or mye:AB431_14425 or mav:MAV_1283 or mmi:MMAR_2863 or mhas:MHAS_00736 or mkn:MKAN_19490 or mtu:Rv0456c or mcht:MCHIJ_42380 or mkn:MKAN_08175 or fal:FRAAL4766 or sok:D0B54_16600 or mid:MIP_05653 or mli:MULP_00466 or pmob:HG718_14200 or mkn:MKAN_27170 or mia:OCU_48680 or mjd:JDM601_3765 or mfj:MFLOJ_07070 or mpa:MAP_1486c or mav:MAV_0867 or mmae:MMARE11_50640 or mmae:MMARE11_47820 or mmm:W7S_02540 or mit:OCO_08970 or mfj:MFLOJ_41670 or mmi:MMAR_1004 or mrh:MycrhN_0133 or mul:MUL_0713 or mmal:CKJ54_06980 or mmal:CKJ54_02690 or mfj:MFLOJ_44180 or mmal:CKJ54_08285 or mxe:MYXE_08310 or mye:AB431_01850 | -
Long-Chain-3-Hydroxyacyl-Coa Dehydrogenase | NAD + (S)-3-Hydroxybutyryl-CoA ⇌ NADH + H+ + Acetoacetyl-CoA | cytosol | 1.1.1.211, 1.1.1.35 | cbw:RR42_s3042 or mfj:MFLOJ_44180 | -
Acetyl-Coa C-Acyltransferase, Putative / 3-Ketoacyl-Coa Thiolase, Putative | 2 Acetyl-CoA ⇌ Acetoacetyl-CoA + CoA | cytosol | 2.3.1.9 | adk:Alide2_1838 or bsol:FSW04_01990 or sinb:SIDU_17240 or noo:FE634_01030 or mkn:MKAN_06265 or mmc:Mmcs_4678 or nno:NONO_c37230 or mdu:MDUV_20120 or mcz:BN45_30114 or barc:AOA65_0022 or mkn:MKAN_00595 or mrh:MycrhN_0943 or abf:AMK58_22500 or bhz:ACR54_02418 or mcht:MCHIJ_21130 or mfj:MFLOJ_41140 or nno:NONO_c50780 or mshg:MSG_03618 or mhad:B586_05755 or azt:TSH58p_01025 or reh:H16_A2148 or ntp:CRH09_19100 or mmae:MMARE11_43600 or fre:Franean1_3389 or mio:AOA12_18225 or sjp:SJA_C1-02090 or pseq:AD006_32025 or mthn:4412656_03246 or mtu:Rv0243 or mmae:MMARE11_48600 or mkn:MKAN_09280 | -
(S)-3-Hydroxybutanoyl-CoA 3-epimerase | (S)-3-Hydroxybutyryl-CoA ⇌ (R)-3-Hydroxybutanoyl-CoA | cytosol | 5.1.2.3 | mfj:MFLOJ_44180 | -
Glutaryl-CoA:(acceptor) 2,3-oxidoreductase (decarboxylating) | FAD + H+ + Glutaryl-CoA ⇌ CO2 + Crotonyl-CoA + FADH2 | cytosol | 1.3.99.7 | mhad:B586_00360 or mfj:MFLOJ_23680 | -
Lauroyl-CoA:(acceptor) 2,3-oxidoreductase | (2E)-Dodecenoyl-CoA + FADH2 → Lauroyl-CoA + FAD | cytosol | 1.3.3.6, 1.3.99.-, 1.3.99.13 | mhas:MHAS_01396 or mmi:MMAR_1509 or rpa:RPA4798 or mdu:MDUV_20350 or reh:H16_B0722 or msg:MSMEI_0516 or mtuc:J113_21320 or psee:FRP1_20730 or mfj:MFLOJ_32130 or mid:MIP_01327 or boz:DBV39_08730 or mmae:MMARE11_04450 or fal:FRAAL2621 or mit:OCO_13750 or mav:MAV_2593 or hru:Halru_1330 or rpa:RPA1709 or eke:EK0264_09235 or mmm:W7S_13900 or mmi:MMAR_3982 or zal:AZF00_07060 or dit:C3V38_08715 or rpx:Rpdx1_4212 or rrs:RoseRS_2972 or mshg:MSG_03314 or src:M271_00465 or cdo:CDOO_09020 or psey:GU243_03785 or mavi:RC58_01110 or mfj:MFLOJ_57190 or sand:H3309_14440 or err:DVR09_05375 or mxe:MYXE_08240 or msa:Mycsm_01554 or mfj:MFLOJ_36550 or rin:ACS15_4403 or bxe:Bxe_C0702 or mcht:MCHIJ_36990 or rpa:RPA1708 or fre:Franean1_4497 or rbs:RHODOSMS8_00513 or rpc:RPC_2197 or mhas:MHAS_03063 or mav:MAV_1877 or rpa:RPA1236 or mdx:BTO20_29120 or mit:OCO_13430 or mmi:MMAR_0156 or reu:Reut_B3835 or mjl:Mjls_4097 or mkn:MKAN_15015 or mfj:MFLOJ_55830 or pseh:XF36_10175 or gor:KTR9_2786 or rha:RHA1_ro10306 or brq:CIT40_04990 or mit:OCO_02680 or mfj:MFLOJ_45850 or rpa:RPA1710 or mfj:MFLOJ_55000 or cuh:BJN34_31060 or toy:FO059_01120 | -
Octanoyl-CoA:oxygen 2-oxidoreductase | (2E)-Octenoyl-CoA + FADH2 → Octanoyl-CoA + FAD | cytosol | 1.3.3.6, 1.3.99.-, 1.3.99.13 | mhas:MHAS_01396 or mmi:MMAR_1509 or rpa:RPA4798 or mdu:MDUV_20350 or reh:H16_B0722 or msg:MSMEI_0516 or mtuc:J113_21320 or psee:FRP1_20730 or mfj:MFLOJ_32130 or mid:MIP_01327 or boz:DBV39_08730 or mmae:MMARE11_04450 or fal:FRAAL2621 or mit:OCO_13750 or mav:MAV_2593 or hru:Halru_1330 or rpa:RPA1709 or eke:EK0264_09235 or mmm:W7S_13900 or mmi:MMAR_3982 or zal:AZF00_07060 or dit:C3V38_08715 or rpx:Rpdx1_4212 or rrs:RoseRS_2972 or mshg:MSG_03314 or src:M271_00465 or cdo:CDOO_09020 or psey:GU243_03785 or mavi:RC58_01110 or mfj:MFLOJ_57190 or sand:H3309_14440 or err:DVR09_05375 or mxe:MYXE_08240 or msa:Mycsm_01554 or mfj:MFLOJ_36550 or rin:ACS15_4403 or bxe:Bxe_C0702 or mcht:MCHIJ_36990 or rpa:RPA1708 or fre:Franean1_4497 or rbs:RHODOSMS8_00513 or rpc:RPC_2197 or mhas:MHAS_03063 or mav:MAV_1877 or rpa:RPA1236 or mdx:BTO20_29120 or mit:OCO_13430 or mmi:MMAR_0156 or reu:Reut_B3835 or mjl:Mjls_4097 or mkn:MKAN_15015 or mfj:MFLOJ_55830 or pseh:XF36_10175 or gor:KTR9_2786 or rha:RHA1_ro10306 or brq:CIT40_04990 or mit:OCO_02680 or mfj:MFLOJ_45850 or rpa:RPA1710 or mfj:MFLOJ_55000 or cuh:BJN34_31060 or toy:FO059_01120 | -
Decanoyl-CoA:(acceptor) 2,3-oxidoreductase | (2E)-Decenoyl-CoA + FADH2 → Decanoyl-CoA + FAD | cytosol | 1.3.3.6, 1.3.99.-, 1.3.99.13 | mhas:MHAS_01396 or mmi:MMAR_1509 or rpa:RPA4798 or mdu:MDUV_20350 or reh:H16_B0722 or msg:MSMEI_0516 or mtuc:J113_21320 or psee:FRP1_20730 or mfj:MFLOJ_32130 or mid:MIP_01327 or boz:DBV39_08730 or mmae:MMARE11_04450 or fal:FRAAL2621 or mit:OCO_13750 or mav:MAV_2593 or hru:Halru_1330 or rpa:RPA1709 or eke:EK0264_09235 or mmm:W7S_13900 or mmi:MMAR_3982 or zal:AZF00_07060 or dit:C3V38_08715 or rpx:Rpdx1_4212 or rrs:RoseRS_2972 or mshg:MSG_03314 or src:M271_00465 or cdo:CDOO_09020 or psey:GU243_03785 or mavi:RC58_01110 or mfj:MFLOJ_57190 or sand:H3309_14440 or err:DVR09_05375 or mxe:MYXE_08240 or msa:Mycsm_01554 or mfj:MFLOJ_36550 or rin:ACS15_4403 or bxe:Bxe_C0702 or mcht:MCHIJ_36990 or rpa:RPA1708 or fre:Franean1_4497 or rbs:RHODOSMS8_00513 or rpc:RPC_2197 or mhas:MHAS_03063 or mav:MAV_1877 or rpa:RPA1236 or mdx:BTO20_29120 or mit:OCO_13430 or mmi:MMAR_0156 or reu:Reut_B3835 or mjl:Mjls_4097 or mkn:MKAN_15015 or mfj:MFLOJ_55830 or pseh:XF36_10175 or gor:KTR9_2786 or rha:RHA1_ro10306 or brq:CIT40_04990 or mit:OCO_02680 or mfj:MFLOJ_45850 or rpa:RPA1710 or mfj:MFLOJ_55000 or cuh:BJN34_31060 or toy:FO059_01120 | -
primary_alcohol:NAD+ oxidoreductase | 1-Alcohol + NAD ⇌ NADH + H+ + RCHO | cytosol | 1.1.1.1, 1.1.1.71 | mid:MIP_03973 or esi:Exig_1536 or gjf:M493_14335 or bts:Btus_1061 or pact:CA264_20025 or bpe:BP0777 or myo:OEM_49560 or pca:Pcar_2506 or mchi:AN480_23350 or nfa:NFA_35620 or paj:PAJ_1939 or toy:FO059_07865 or mthn:4412656_03991 or mdx:BTO20_12475 or gpo:GPOL_c28920 or msa:Mycsm_01089 or rer:RER_36780 or laj:A0128_04240 or gta:BCM27_04540 or mfj:MFLOJ_41770 | -
Aldehyde:NAD+ oxidoreductase | H2O + NAD + RCHO ⇌ Fatty acid + NADH + 2 H+ | cytosol | 1.2.1.3, 1.2.1.5 | masy:DPH57_24730 or mchi:AN480_06985 or fre:Franean1_3281 or msg:MSMEI_0320 or myo:OEM_16600 or mft:XA26_02710 or mit:OCO_06050 or gai:IMCC3135_15985 or mmm:W7S_06085 or bug:BC1001_5191 or mjl:Mjls_4144 or fal:FRAAL2896 or mkn:MKAN_16070 or mmi:MMAR_0472 or mphl:MPHLCCUG_04190 or mjd:JDM601_3733 or mkn:MKAN_05790 or mrh:MycrhN_0082 or mjd:JDM601_3806 | -
cis,cis-3,6-Dodecadienoyl-CoA delta3-cis-delta2-trans-isomerase | cis,cis-3,6-Dodecadienoyl-CoA ⇌ trans,cis-Lauro-2,6-dienoyl-CoA | cytosol | 5.3.3.8 | noz:DMB37_01555 | -

Subsystem: Fatty Acid Degradation